SRR9206123.asm1 (Gibbons-Lab/2021_microbiome_course_data): Transport
Organism: an organism or community that the file does not name
107 reactions and 55 genes.
The model file names no subsystems; reactions are grouped by the subsystem or pathway that their identifiers have in BiGG, VMH, KEGG or MetaCyc, so a group may be only a fragment of its pathway.

- 3 methylbutanoic acid [cytosol] + H+ [cytosol] ⇌ 3 methylbutanoic acid [extracellular space] + H+ [extracellular space]. 3 methylbutanoic acid transport H symport, no gene assigned.
- Trans 4 Hydroxy L proline [extracellular space] ⇌ Trans 4 Hydroxy L proline [cytosol]. Trans-4-Hydroxy-L-proline transport (transport mechanism unknown - evidence from biolog data), no gene assigned.
- N-Acetyl-D-glucosamine [extracellular space] + Phosphoenolpyruvate [cytosol] → N-Acetyl-D-glucosamine 6-phosphate [cytosol] + Pyruvate [cytosol]. N-Acetyl-D-glucosamine transport via PEP:Pyr PTS, encoded by k141_47_62.
- D-Galactose [extracellular space] + Phosphoenolpyruvate [cytosol] ⇌ D-Galactose 6-phosphate [cytosol] + Pyruvate [cytosol]. Galactose transport via PTS, encoded by k141_47_62.
- L-Alanine [extracellular space] + ATP [cytosol] + H2O [cytosol] → ADP [cytosol] + L-Alanine [cytosol] + H+ [cytosol] + Phosphate [cytosol]. L-alanine transport via ABC system, encoded by k141_13_19 or k141_45_8 or k141_46_493.
- Arbutin 6-phosphate [extracellular space] ⇌ Arbutin 6-phosphate [cytosol]. ARBT6Pt, no gene assigned.
- Arbutin [extracellular space] + Phosphoenolpyruvate [cytosol] → Arbutin 6-phosphate [cytosol] + Pyruvate [cytosol]. Arbutin transport via PEPPyr PTS, encoded by k141_47_62.
- L-Arabinose [extracellular space] + H+ [extracellular space] → L-Arabinose [cytosol] + H+ [cytosol]. L-arabinose transport via proton symport, encoded by k141_46_205.
- L-Aspartate [extracellular space] + ATP [cytosol] + H2O [cytosol] → ADP [cytosol] + L-Aspartate [cytosol] + H+ [cytosol] + Phosphate [cytosol]. L-aspartate transport via ABC system (EC 3.6.3.21), encoded by k141_32_25 or k141_45_8 or k141_46_493.
- ATP [cytosol] + Calcium [cytosol] + H2O [cytosol] → ADP [cytosol] + Calcium [extracellular space] + H+ [cytosol] + Phosphate [cytosol]. Calcium efflux  via ABC system (EC 3.6.3.8), encoded by k141_2_214.
- ATP [cytosol] + Cadmium [cytosol] + H2O [cytosol] → ADP [cytosol] + Cadmium [extracellular space] + H+ [cytosol] + Phosphate [cytosol]. Cadmium transport out via ABC system (EC 3.6.3.3, 3.6.3.46), encoded by k141_46_198 or k141_46_93.
- Cadmium [cytosol] + H+ [extracellular space] + Potassium [extracellular space] → Cadmium [extracellular space] + H+ [cytosol] + Potassium [cytosol]. Cadminum transport out via antiport, encoded by k141_46_34.
- ATP [cytosol] + Choline [extracellular space] + H2O [cytosol] → ADP [cytosol] + Choline [cytosol] + H+ [cytosol] + Phosphate [cytosol]. Choline transport via ABC system, encoded by k141_45_77 or k141_58_78.
- ATP [cytosol] + L-Cysteine [extracellular space] + H2O [cytosol] → ADP [cytosol] + L-Cysteine [cytosol] + H+ [cytosol] + Phosphate [cytosol]. L-cysteine transport via ABC system (EC 3.6.3.21), encoded by k141_42_202 or k141_45_8 or k141_46_493.
- Chloride [extracellular space] ⇌ Chloride [cytosol]. Major Facilitator(MFS) TCDB:2.A.1.14.6, encoded by k141_58_143.
- D-Alanine [extracellular space] + H+ [extracellular space] → D-Alanine [cytosol] + H+ [cytosol]. D-alanine transport via proton symport, encoded by k141_46_233.
- Dodecanoate (n-C12:0) [periplasm] + H+ [periplasm] → Dodecanoate (n-C12:0) [cytosol] + H+ [cytosol]. Dodecanoate transport via proton symport, no gene assigned.
- Dihydroxyacetone [extracellular space] ⇌ Dihydroxyacetone [cytosol]. Dihydroxyacetone transport via facilitated diffusion, encoded by k141_59_77.
- Diacetyl [cytosol] ⇌ Diacetyl [extracellular space]. Diacetyl diffusion, no gene assigned.
- H+ [extracellular space] + D-Serine [extracellular space] → H+ [cytosol] + D-Serine [cytosol]. D-serine transport via proton symport, encoded by k141_46_233.
- Ethanolamine [extracellular space] + H+ [extracellular space] → Ethanolamine [cytosol] + H+ [cytosol]. Ethanolamine transport inout via proton symport, no gene assigned.
- ATP [cytosol] + Fe2+ [extracellular space] + H2O [cytosol] → ADP [cytosol] + Fe2+ [cytosol] + H+ [cytosol] + Phosphate [cytosol]. Iron (II) transport via ABC system, encoded by k141_46_354 or k141_47_44.
- ATP [cytosol] + Iron (Fe3+) [extracellular space] + H2O [cytosol] → ADP [cytosol] + Iron (Fe3+) [cytosol] + H+ [cytosol] + Phosphate [cytosol]. Iron (III) transport via ABC system (EC 3.6.3.30), encoded by k141_46_354 or k141_46_355 or k141_46_88 or k141_59_203 or (k141_13_19 and k141_45_8) or (k141_46_354 and k141_46_355) or (k141_46_355 and k141_59_203).
- ATP [cytosol] + 2 Citrate [extracellular space] + Iron (Fe3+) [extracellular space] + H2O [cytosol] → ADP [cytosol] + 2 Citrate [cytosol] + Iron (Fe3+) [cytosol] + H+ [cytosol] + Phosphate [cytosol]. Iron  III  dicitrate transport via ABC system, encoded by k141_46_355 or k141_46_399 or (k141_46_355 and k141_46_88).
- Formate [extracellular space] + H+ [extracellular space] → Formate [cytosol] + H+ [cytosol]. Formate transport in via proton symport, encoded by k141_42_169.
- D-Fructose [extracellular space] + Phosphoenolpyruvate [cytosol] → D-Fructose 1-phosphate [cytosol] + Pyruvate [cytosol]. D-fructose transport via PEP:Pyr PTS, encoded by k141_47_62.
- D-Fructose [periplasm] + H+ [periplasm] → D-Fructose [cytosol] + H+ [cytosol]. D-fructose transport in via proton symport (periplasm), encoded by k141_46_205.
- Galactitol [extracellular space] + Phosphoenolpyruvate [cytosol] → Galactitol 1-phosphate [cytosol] + Pyruvate [cytosol]. Galactitol transport via PEP:Pyr PTS, encoded by k141_47_62.
- D-Galacturonate [extracellular space] ⇌ D-Galacturonate [cytosol]. D-Galacturonate transport (transport mechanism unknown - evidence from biolog data), no gene assigned.
- D-Galacturonate [extracellular space] + H+ [extracellular space] → D-Galacturonate [cytosol] + H+ [cytosol]. D-galacturonate transport via proton symport, reversible, encoded by k141_59_17.
- D-Galactose [extracellular space] + H+ [extracellular space] → D-Galactose [cytosol] + H+ [cytosol]. D galactose transport in via proton symport, encoded by k141_46_205.
- D-Glucosamine [extracellular space] + Phosphoenolpyruvate [cytosol] → D-Glucosamine 6-phosphate [cytosol] + Pyruvate [cytosol]. D-glucosamine transport via PEP:Pyr PTS, encoded by k141_47_62.
- D-Glucuronate [extracellular space] + H+ [extracellular space] → D-Glucuronate [cytosol] + H+ [cytosol]. D-glucuronate transport via proton symport, reversible, encoded by k141_59_149 or k141_59_17.
- D-Glucose [extracellular space] + Phosphoenolpyruvate [cytosol] → D-Glucose 6-phosphate [cytosol] + Pyruvate [cytosol]. D-glucose transport via PEP:Pyr PTS, encoded by k141_47_62.
- ATP [cytosol] + L-Glutamine [extracellular space] + H2O [cytosol] → ADP [cytosol] + L-Glutamine [cytosol] + H+ [cytosol] + Phosphate [cytosol]. L-glutamine transport via ABC system (EC 3.6.3.21), encoded by k141_32_25 or k141_42_202 or k141_45_194 or k141_45_8 or k141_46_493.
- ATP [cytosol] + Beta-1,3/1,4-glucan (Barley, n=6, Glc beta1->3,4 Glc) [extracellular space] + H2O [cytosol] → ADP [cytosol] + Beta-1,3/1,4-glucan (Barley, n=6, Glc beta1->3,4 Glc) [cytosol] + H+ [cytosol] + Phosphate [cytosol]. Glucan transport via ATP transporter, no gene assigned.
- ATP [cytosol] + Beta-1,3/1,4-glucan (Barley, n=4, Glc beta1->3,4 Glc) [extracellular space] + H2O [cytosol] → ADP [cytosol] + Beta-1,3/1,4-glucan (Barley, n=4, Glc beta1->3,4 Glc) [cytosol] + H+ [cytosol] + Phosphate [cytosol]. Glucan transport via ATP transporter, no gene assigned.
- ATP [cytosol] + L-Glutamate [extracellular space] + H2O [cytosol] → ADP [cytosol] + L-Glutamate [cytosol] + H+ [cytosol] + Phosphate [cytosol]. L-glutamate transport via ABC system (EC 3.6.3.21), encoded by k141_32_25 or k141_45_8 or k141_46_493.
- Glycerol 3-phosphate [extracellular space] + H+ [extracellular space] → Glycerol 3-phosphate [cytosol] + H+ [cytosol]. Glycerol 3 phosphate transport in via proton symport, encoded by k141_58_70.
- ATP [cytosol] + Glycine betaine [extracellular space] + H2O [cytosol] → ADP [cytosol] + Glycine betaine [cytosol] + H+ [cytosol] + Phosphate [cytosol]. Glycine betaine transport via ABC system, encoded by k141_13_19 or k141_45_77 or k141_46_88 or k141_58_78.
- Glycerol 3-phosphate [extracellular space] + Phosphate [cytosol] → Glycerol 3-phosphate [cytosol] + Phosphate [extracellular space]. Glycerol-3-phosphate : phosphate antiporter, encoded by k141_58_70.
- ATP [cytosol] + Glycine [periplasm] + H2O [cytosol] → ADP [cytosol] + Glycine [cytosol] + H+ [cytosol] + Phosphate [cytosol]. Glycine transport via ABC system, encoded by k141_13_19 or k141_32_25.
- ATP [cytosol] + Reduced glutathione [extracellular space] + H2O [cytosol] → ADP [cytosol] + Reduced glutathione [cytosol] + H+ [cytosol] + Phosphate [cytosol]. Glutathione transport, encoded by k141_32_25 or k141_42_202.
- Hydrogen sulfide [cytosol] ⇌ Hydrogen sulfide [extracellular space]. H2s transport (diffusion), spontaneous (no gene).
- H+ [periplasm] + Hexadecanoate (n-C16:0) [periplasm] → H+ [cytosol] + Hexadecanoate (n-C16:0) [cytosol]. Hexadecanoate transport via proton symport, no gene assigned.
- ATP [cytosol] + H2O [cytosol] + L-Histidine [extracellular space] → ADP [cytosol] + H+ [cytosol] + L-Histidine [cytosol] + Phosphate [cytosol]. L-histidine transport via ABC system (EC 3.6.3.21), encoded by k141_45_8 or k141_46_493 or k141_58_74.
- ATP [cytosol] + H2O [cytosol] + L-Isoleucine [extracellular space] → ADP [cytosol] + H+ [cytosol] + L-Isoleucine [cytosol] + Phosphate [cytosol]. L-isoleucine transport via ABC system, encoded by k141_13_19 or k141_45_8 or k141_46_493.
- Myo-Inositol [extracellular space] ⇌ Myo-Inositol [cytosol]. Myo-Inositol transport (transport mechanism unknown - evidence from biolog data), no gene assigned.
- ATP [cytosol] + H2O [cytosol] + Myo-Inositol [extracellular space] → ADP [cytosol] + H+ [cytosol] + Myo-Inositol [cytosol] + Phosphate [cytosol]. Inositol transport in via ABC transport, encoded by k141_45_8.
- H+ [extracellular space] + Myo-Inositol [extracellular space] → H+ [cytosol] + Myo-Inositol [cytosol]. Inositol transport in via proton symport, encoded by k141_46_205.
- ATP [cytosol] + H2O [cytosol] + Potassium [extracellular space] → ADP [cytosol] + H+ [cytosol] + Potassium [cytosol] + Phosphate [cytosol]. Potassium ABC transporter (EC 3.6.3.10, 3.6.3.12), encoded by k141_46_197 or k141_46_198 or (k141_46_197 and k141_46_198) or (k141_46_197 and k141_46_198 and k141_46_199).
- ATP [cytosol] + H2O [cytosol] + L-Leucine [extracellular space] → ADP [cytosol] + H+ [cytosol] + L-Leucine [cytosol] + Phosphate [cytosol]. L-leucine transport via ABC system, encoded by k141_13_19 or k141_45_8 or k141_46_493.
- L-Leucine [periplasm] + Sodium [periplasm] ⇌ L-Leucine [cytosol] + Sodium [cytosol]. L-leucine transport in via sodium symport, no gene assigned.
- ATP [cytosol] + H2O [cytosol] + Laminaribiose [extracellular space] → ADP [cytosol] + H+ [cytosol] + Laminaribiose [cytosol] + Phosphate [cytosol]. Laminoribiose transport via ABC-transporter, no gene assigned.
- Maltose [extracellular space] + Phosphoenolpyruvate [cytosol] → Maltose 6'-phosphate [cytosol] + Pyruvate [cytosol]. Maltose transport via PEP:Pyr PTS, encoded by k141_47_62.
- 2 H+ [extracellular space] + L-Lactate [cytosol] + L-Malate [extracellular space] + Sodium [cytosol] → 2 H+ [cytosol] + L-Lactate [extracellular space] + L-Malate [cytosol] + Sodium [extracellular space]. Malate HNa lactate antiporter, encoded by k141_2_143.
- ATP [cytosol] + H2O [cytosol] + Mannotriose (beta-1,4) [extracellular space] → ADP [cytosol] + H+ [cytosol] + Mannotriose (beta-1,4) [cytosol] + Phosphate [cytosol]. Mannotriose transport via ABC transporter, no gene assigned.
- D-Mannose [extracellular space] + Phosphoenolpyruvate [cytosol] → D-Mannose 6-phosphate [cytosol] + Pyruvate [cytosol]. D-mannose transport via PEP:Pyr PTS, encoded by k141_47_62.
- ATP [cytosol] + H2O [cytosol] + D-Methionine [extracellular space] → ADP [cytosol] + H+ [cytosol] + D-Methionine [cytosol] + Phosphate [cytosol]. D-methionine transport via ABC system, encoded by k141_32_25 or k141_42_202 or k141_45_194.
- ATP [cytosol] + H2O [cytosol] + L Methionine S oxide [extracellular space] → ADP [cytosol] + H+ [cytosol] + L Methionine S oxide [cytosol] + Phosphate [cytosol]. L methionine S oxide transport via ABC system, encoded by k141_42_202 or k141_45_194.
- ATP [cytosol] + H2O [cytosol] + L-Methionine [extracellular space] → ADP [cytosol] + H+ [cytosol] + L-Methionine [cytosol] + Phosphate [cytosol]. L-methionine transport via ABC system, encoded by k141_32_25 or k141_42_202 or k141_45_194 or k141_45_8 or k141_46_493.
- Magnesium [cytosol] ⇌ Magnesium [extracellular space]. Magnesium transport in/out via permease (no H+), encoded by k141_13_86 or k141_45_34 or k141_45_446.
- D-Mannitol [extracellular space] + Phosphoenolpyruvate [cytosol] → D-Mannitol 1-phosphate [cytosol] + Pyruvate [cytosol]. Mannitol transport via PEP:Pyr PTS, encoded by k141_47_60 or (k141_47_60 and k141_47_62).
- ATP [cytosol] + H2O [cytosol] + Methanesulfonate [extracellular space] → ADP [cytosol] + H+ [cytosol] + Methanesulfonate [cytosol] + Phosphate [cytosol]. Methanesulfonate transport via ABC system, encoded by k141_59_46.
- 4 H+ [cytosol] + Sodium [cytosol] + NADH [cytosol] + Ubiquinone-8 [cytosol] → 3 H+ [periplasm] + Sodium [periplasm] + NAD+ [cytosol] + Ubiquinol-8 [cytosol]. NADH: quinone oxidoreductas, NQR-type, encoded by k141_42_47 and k141_42_48 and k141_42_49 and k141_42_51.
- 2 H+ [extracellular space] + Sodium [cytosol] → 2 H+ [cytosol] + Sodium [extracellular space]. Sodium proton antiporter (H:NA is 2), encoded by k141_46_463 or k141_58_19 or (k141_2_143 and k141_58_19).
- H+ [periplasm] + Octadecanoate (n-C18:0) [periplasm] → H+ [cytosol] + Octadecanoate (n-C18:0) [cytosol]. Octadecanoate transport via proton symport, no gene assigned.
- H+ [periplasm] + Octadecenoate (n-C18:1) [periplasm] → H+ [cytosol] + Octadecenoate (n-C18:1) [cytosol]. Octadecenoate transport via proton symport, no gene assigned.
- Oxalate [extracellular space] ⇌ Oxalate [cytosol]. OXAt_1, no gene assigned.
- H2O [cytosol] + Sodium [cytosol] + Diphosphate [cytosol] → H+ [cytosol] + Sodium [extracellular space] + 2 Phosphate [cytosol]. Inorganic diphosphatase (sodium translocation), encoded by k141_42_46.
- Propanoyl phosphate [extracellular space] ⇌ Propanoyl phosphate [cytosol]. Propanoyl phosphate transport (transport mechanism unknown - evidence from biolog data), no gene assigned.
- ATP [cytosol] + H2O [cytosol] + L-Proline [extracellular space] → ADP [cytosol] + H+ [cytosol] + Phosphate [cytosol] + L-Proline [cytosol]. L-proline transport via ABC system, encoded by k141_13_19 or k141_45_8 or k141_46_493 or k141_46_88 or k141_58_78.
- ATP [cytosol] + H2O [cytosol] + Putrescine [extracellular space] → ADP [cytosol] + H+ [cytosol] + Phosphate [cytosol] + Putrescine [cytosol]. Putrescine transport via ABC system (EC 3.6.3.31), encoded by k141_42_202 or k141_42_79 or k141_47_34 or k141_58_78.
- H+ [extracellular space] + Raffinose [extracellular space] → H+ [cytosol] + Raffinose [cytosol]. Raffinose transport in via proton symport, no gene assigned.
- ATP [cytosol] + H2O [cytosol] + L-Serine [periplasm] → ADP [cytosol] + H+ [cytosol] + Phosphate [cytosol] + L-Serine [cytosol]. L-serine transport via ABC system (periplasm), encoded by k141_13_19.
- ATP [cytosol] + H2O [cytosol] + Iron bound extracellular staphyloferrin A [extracellular space] → ADP [cytosol] + Fe2+ [cytosol] + H+ [cytosol] + Phosphate [cytosol] + Staphyloferrin A [cytosol]. Siderophore Mediated Iron Acquisition: Staphyloferrin B transport via ABC, encoded by k141_46_354.
- ATP [cytosol] + H2O [cytosol] + Staphyloferrin A [cytosol] → ADP [cytosol] + H+ [cytosol] + Phosphate [cytosol] + Staphyloferrin A [extracellular space]. Siderophore Mediated Iron Acquisition: Staphyloferrin A export, encoded by k141_46_354.
- H+ [extracellular space] + Sulfate [extracellular space] → H+ [cytosol] + Sulfate [cytosol]. Sulfate transport in via proton symport, encoded by k141_58_6.
- ATP [cytosol] + H2O [cytosol] + Spermidine [extracellular space] → ADP [cytosol] + H+ [cytosol] + Phosphate [cytosol] + Spermidine [cytosol]. Spermidine transport via ABC system (EC 3.6.3.31), encoded by k141_42_202 or k141_42_79.
- Phosphoenolpyruvate [cytosol] + Sucrose [extracellular space] → Pyruvate [cytosol] + Sucrose 6-phosphate [cytosol]. Sucrose transport via PEP:Pyr PTS, encoded by k141_47_62.
- ATP [cytosol] + H2O [cytosol] + Sulfate [extracellular space] → ADP [cytosol] + H+ [cytosol] + Phosphate [cytosol] + Sulfate [cytosol]. Sulfate transport via ABC system (EC 3.6.3.25), encoded by k141_42_202 or k141_46_493 or k141_58_6 or (k141_46_493 and k141_58_6).
- D-tartrate [extracellular space] ⇌ D-tartrate [cytosol]. D-tartrate transport (transport mechanism unknown - evidence from biolog data), no gene assigned.
- ATP [cytosol] + H2O [cytosol] + Thiamin [extracellular space] → ADP [cytosol] + H+ [cytosol] + Phosphate [cytosol] + Thiamin [cytosol]. Thiamine transport via ABC system, encoded by k141_59_180.
- Phosphoenolpyruvate [cytosol] + Trehalose [extracellular space] → Pyruvate [cytosol] + Alpha,alpha'-Trehalose 6-phosphate [cytosol]. Trehalose transport via PEP:Pyr PTS (EC 2.7.1.69), encoded by k141_47_62.
- ATP [cytosol] + H2O [cytosol] + Thiosulfate [extracellular space] → ADP [cytosol] + H+ [cytosol] + Phosphate [cytosol] + Thiosulfate [cytosol]. Thiosulfate transport via ABC system (EC 3.6.3.25), encoded by k141_46_493 and k141_58_6.
- ATP [cytosol] + H2O [cytosol] + L-Valine [extracellular space] → ADP [cytosol] + H+ [cytosol] + Phosphate [cytosol] + L-Valine [cytosol]. L-valine transport via ABC system, encoded by k141_13_19 or k141_45_8 or k141_46_493.
- ATP [cytosol] + H2O [cytosol] + Xylotriose [extracellular space] → ADP [cytosol] + H+ [cytosol] + Phosphate [cytosol] + Xylotriose [cytosol]. Xylotriose ABC transport, no gene assigned.
- ATP [cytosol] + H2O [cytosol] + Xylan (4 backbone units, 1 glcur side chain) [extracellular space] → ADP [cytosol] + H+ [cytosol] + Phosphate [cytosol] + Xylan (4 backbone units, 1 glcur side chain) [cytosol]. Oligo-xylan ABC transport, no gene assigned.
- ATP [cytosol] + H2O [cytosol] + Xylobiose [extracellular space] → ADP [cytosol] + H+ [cytosol] + Phosphate [cytosol] + Xylobiose [cytosol]. Xylobiose ABC transport, no gene assigned.
- ATP [cytosol] + H2O [cytosol] + D-Xylose [extracellular space] → ADP [cytosol] + H+ [cytosol] + Phosphate [cytosol] + D-Xylose [cytosol]. D-xylose transport via ABC system, encoded by k141_45_194.
- H+ [extracellular space] + D-Xylose [extracellular space] → H+ [cytosol] + D-Xylose [cytosol]. D-xylose transport in via proton symport, encoded by k141_35_19 or k141_46_205.
- Folate [extracellular space] → Folate [cytosol]. Facilitated diffusion, no gene assigned.
- R Acetoin [extracellular space] + ATP [cytosol] + H2O [cytosol] → R Acetoin [cytosol] + ADP [cytosol] + H+ [cytosol] + Phosphate [cytosol]. Acetoin transport via ABC system, encoded by k141_45_8 or (k141_32_23 and k141_45_8 and k141_46_88).
- R Acetoin [cytosol] + ATP [cytosol] + H2O [cytosol] → R Acetoin [extracellular space] + ADP [cytosol] + H+ [cytosol] + Phosphate [cytosol]. Acetoin efflux  via ABC system, encoded by k141_32_23 and k141_45_8 and k141_46_88.
- Co2+ [cytosol] ⇌ Co2+ [extracellular space]. Cobalt (Co+2) transport via diffusion (extracellular to cytoplasm), encoded by k141_45_34 or k141_45_446.
- ATP [cytosol] + Co2+ [extracellular space] + H2O [cytosol] → ADP [cytosol] + Co2+ [cytosol] + H+ [cytosol] + Phosphate [cytosol]. Cobalt transport via ABC system, encoded by k141_59_46.
- ATP [cytosol] + Copper [extracellular space] + H2O [cytosol] → ADP [cytosol] + Copper [cytosol] + H+ [cytosol] + Phosphate [cytosol]. Copper transport via ABC system (EC 3.6.3.4), encoded by k141_46_198.
- ATP [cytosol] + Copper [cytosol] + H2O [cytosol] → ADP [cytosol] + Copper [extracellular space] + H+ [cytosol] + Phosphate [cytosol]. Copper export via ATPase (EC 3.6.3.4), encoded by k141_46_198 or k141_46_93 or (k141_46_198 and k141_46_93).
- ATP [cytosol] + H2O [cytosol] + Manganese [extracellular space] → ADP [cytosol] + H+ [cytosol] + Manganese [cytosol] + Phosphate [cytosol]. Manganese transport via ABC system (EC 3.6.3.35), encoded by k141_53_16 or k141_59_203 or (k141_42_79 and k141_59_143) or (k141_42_78 and k141_42_79 and k141_59_143).
- 2 H+ [extracellular space] + Manganese [cytosol] → 2 H+ [cytosol] + Manganese [extracellular space]. Mn2t, encoded by k141_22_17.
- H+ [extracellular space] + Manganese [extracellular space] → H+ [cytosol] + Manganese [cytosol]. Manganese transport in via proton symport, encoded by k141_22_17.
- ATP [cytosol] + H2O [cytosol] + Molybdate [extracellular space] → ADP [cytosol] + H+ [cytosol] + Molybdate [cytosol] + Phosphate [cytosol]. Molybdate transport via ABC system (EC 3.6.3.29), encoded by k141_22_10 or k141_46_272 or k141_46_493.
- ATP [cytosol] + H2O [cytosol] + Molybdate [cytosol] → ADP [cytosol] + H+ [cytosol] + Molybdate [extracellular space] + Phosphate [cytosol]. T06232b (EC 3.6.3.29), encoded by k141_22_10.
- ATP [cytosol] + H2O [cytosol] + Nickel [extracellular space] → ADP [cytosol] + H+ [cytosol] + Nickel [cytosol] + Phosphate [cytosol]. Nickel transport via ABC system (EC 3.6.3.24), encoded by k141_32_25.
- Nickel [cytosol] ⇌ Nickel [extracellular space]. Nickel transport in/out via permease(noH+), encoded by k141_45_34.
- H+ [extracellular space] + Potassium [extracellular space] + Zinc [cytosol] → H+ [cytosol] + Potassium [cytosol] + Zinc [extracellular space]. Zinc transport out via antiport, encoded by k141_46_34.
- ATP [cytosol] + H2O [cytosol] + Zinc [extracellular space] → ADP [cytosol] + H+ [cytosol] + Phosphate [cytosol] + Zinc [cytosol]. Zinc transport via ABC system (EC 3.6.3.5), encoded by k141_59_143 or k141_59_203 or (k141_59_143 and k141_59_203) or (k141_42_78 and k141_42_79 and k141_59_143).

Genes: k141_47_62, k141_45_8, k141_32_23, k141_46_88, k141_13_19, k141_46_493, k141_46_205, k141_32_25, k141_2_214, k141_46_198, k141_46_93, k141_46_34, k141_45_77, k141_58_78, k141_45_34, k141_45_446, k141_59_46, k141_42_202, k141_58_143, k141_46_233, k141_59_77, k141_46_354, k141_47_44, k141_46_355, k141_59_203, k141_46_399, k141_42_169, k141_59_17, k141_59_149, k141_45_194, k141_58_70, k141_58_74, k141_46_197, k141_46_199, k141_2_143, k141_13_86, k141_47_60, k141_53_16, k141_42_79, k141_59_143, k141_42_78, k141_22_17, k141_22_10, k141_46_272, k141_42_47, k141_42_48, k141_42_49, k141_42_51, k141_46_463, k141_58_19, k141_42_46, k141_47_34, k141_58_6, k141_59_180, k141_35_19